Reactions with no subsystem in Yarrowia lipolytica (part 6 of 12)
Subsystem of Genome-scale model of Yarrowia lipolytica W29 (yhong075-sketch/iyali26_gem), a genome-scale metabolic model of Yarrowia lipolytica. It holds 1245 reactions and 61 genes.

reaction | equation | compartment | EC | gene rule | PMID
UL_R629_SN1__palmitoleoyl__SN2__stearoyl: phosphatidylserine decarboxylase (strict sn state) | H+_p+1 + phosphatidylserine (palmitoleoyl, stearoyl) -> phosphatidylethanolamine (palmitoleoyl, stearoyl) + CO2 | mitochondrial membrane | - | YALI1_D27274g [YALI1D27274g] | -
UL_R1793_SN1__palmitoleoyl__SN2__stearoyl: phosphatidylethanolamine transport, mitochondrial membrane-ER membrane (strict sn state) | phosphatidylethanolamine (palmitoleoyl, stearoyl) [mitochondrial membrane] <-> phosphatidylethanolamine (palmitoleoyl, stearoyl) [ER membrane] | several | - | - | -
UL_R1787_SN1__palmitoleoyl__SN2__stearoyl: phosphatidylethanolamine transport, ER membrane-lipid particle (strict sn state) | phosphatidylethanolamine (palmitoleoyl, stearoyl) [ER membrane] <-> phosphatidylethanolamine (palmitoleoyl, stearoyl) [lipid particle] | several | - | - | -
UL_R1835_SN1__palmitoleoyl__SN2__stearoyl: phosphatidylethanolamine methyltransferase (strict sn state) | S-adenosyl-L-methionine + phosphatidylethanolamine (palmitoleoyl, stearoyl) -> phosphatidyl-N-methylethanolamine (palmitoleoyl, stearoyl) + H+_p+1 + S-adenosyl-L-homocysteine | ER membrane | 2.1.1.17 | COBRAProtein930 [YALI1E07347g] | -
UL_R1845_SN1__palmitoleoyl__SN2__stearoyl: phospholipid methyltransferase (strict sn state) | S-adenosyl-L-methionine + phosphatidyl-N-methylethanolamine (palmitoleoyl, stearoyl) -> phosphatidyl-N,N-dimethylethanolamine (palmitoleoyl, stearoyl) + H+_p+1 + S-adenosyl-L-homocysteine | ER membrane | 2.1.1.71 | COBRAProtein938 [YALI1E15432g] | -
UL_R1844_SN1__palmitoleoyl__SN2__stearoyl: phospholipid methyltransferase (strict sn state) | S-adenosyl-L-methionine + phosphatidyl-N,N-dimethylethanolamine (palmitoleoyl, stearoyl) -> phosphatidylcholine (palmitoleoyl, stearoyl) + H+_p+1 + S-adenosyl-L-homocysteine | ER membrane | 2.1.1.71 | COBRAProtein938 [YALI1E15432g] | -
UL_R1786_SN1__palmitoleoyl__SN2__stearoyl: phosphatidylcholine transport, ER membrane-lipid particle (strict sn state) | phosphatidylcholine (palmitoleoyl, stearoyl) [ER membrane] <-> phosphatidylcholine (palmitoleoyl, stearoyl) [lipid particle] | several | - | - | -
UL_R1841_SN1__palmitoleoyl__SN2__palmitoleoyl: PS synthase (strict sn state) | CDP-diacylglycerol (palmitoleoyl, palmitoleoyl) + L-serine -> phosphatidylserine (palmitoleoyl, palmitoleoyl) + H+_p+1 + CMP | ER membrane | 2.7.8.8 | YALI1_D10930g [YALI1D10930g] | -
UL_R1792_SN1__palmitoleoyl__SN2__palmitoleoyl: phosphatidyl-L-serine transport, ER membrane-mitochondrial membrane (strict sn state) | phosphatidylserine (palmitoleoyl, palmitoleoyl) [ER membrane] <-> phosphatidylserine (palmitoleoyl, palmitoleoyl) [mitochondrial membrane] | several | - | - | -
UL_R629_SN1__palmitoleoyl__SN2__palmitoleoyl: phosphatidylserine decarboxylase (strict sn state) | H+_p+1 + phosphatidylserine (palmitoleoyl, palmitoleoyl) -> phosphatidylethanolamine (palmitoleoyl, palmitoleoyl) + CO2 | mitochondrial membrane | - | YALI1_D27274g [YALI1D27274g] | -
UL_R1793_SN1__palmitoleoyl__SN2__palmitoleoyl: phosphatidylethanolamine transport, mitochondrial membrane-ER membrane (strict sn state) | phosphatidylethanolamine (palmitoleoyl, palmitoleoyl) [mitochondrial membrane] <-> phosphatidylethanolamine (palmitoleoyl, palmitoleoyl) [ER membrane] | several | - | - | -
UL_R1787_SN1__palmitoleoyl__SN2__palmitoleoyl: phosphatidylethanolamine transport, ER membrane-lipid particle (strict sn state) | phosphatidylethanolamine (palmitoleoyl, palmitoleoyl) [ER membrane] <-> phosphatidylethanolamine (palmitoleoyl, palmitoleoyl) [lipid particle] | several | - | - | -
UL_R1835_SN1__palmitoleoyl__SN2__palmitoleoyl: phosphatidylethanolamine methyltransferase (strict sn state) | S-adenosyl-L-methionine + phosphatidylethanolamine (palmitoleoyl, palmitoleoyl) -> phosphatidyl-N-methylethanolamine (palmitoleoyl, palmitoleoyl) + H+_p+1 + S-adenosyl-L-homocysteine | ER membrane | 2.1.1.17 | COBRAProtein930 [YALI1E07347g] | -
UL_R1845_SN1__palmitoleoyl__SN2__palmitoleoyl: phospholipid methyltransferase (strict sn state) | S-adenosyl-L-methionine + phosphatidyl-N-methylethanolamine (palmitoleoyl, palmitoleoyl) -> phosphatidyl-N,N-dimethylethanolamine (palmitoleoyl, palmitoleoyl) + H+_p+1 + S-adenosyl-L-homocysteine | ER membrane | 2.1.1.71 | COBRAProtein938 [YALI1E15432g] | -
UL_R1844_SN1__palmitoleoyl__SN2__palmitoleoyl: phospholipid methyltransferase (strict sn state) | S-adenosyl-L-methionine + phosphatidyl-N,N-dimethylethanolamine (palmitoleoyl, palmitoleoyl) -> phosphatidylcholine (palmitoleoyl, palmitoleoyl) + H+_p+1 + S-adenosyl-L-homocysteine | ER membrane | 2.1.1.71 | COBRAProtein938 [YALI1E15432g] | -
UL_R1786_SN1__palmitoleoyl__SN2__palmitoleoyl: phosphatidylcholine transport, ER membrane-lipid particle (strict sn state) | phosphatidylcholine (palmitoleoyl, palmitoleoyl) [ER membrane] <-> phosphatidylcholine (palmitoleoyl, palmitoleoyl) [lipid particle] | several | - | - | -
UL_R1841_SN1__palmitoleoyl__SN2__palmitoyl: PS synthase (strict sn state) | CDP-diacylglycerol (palmitoleoyl, palmitoyl) + L-serine -> phosphatidylserine (palmitoleoyl, palmitoyl) + H+_p+1 + CMP | ER membrane | 2.7.8.8 | YALI1_D10930g [YALI1D10930g] | -
UL_R1792_SN1__palmitoleoyl__SN2__palmitoyl: phosphatidyl-L-serine transport, ER membrane-mitochondrial membrane (strict sn state) | phosphatidylserine (palmitoleoyl, palmitoyl) [ER membrane] <-> phosphatidylserine (palmitoleoyl, palmitoyl) [mitochondrial membrane] | several | - | - | -
UL_R629_SN1__palmitoleoyl__SN2__palmitoyl: phosphatidylserine decarboxylase (strict sn state) | H+_p+1 + phosphatidylserine (palmitoleoyl, palmitoyl) -> phosphatidylethanolamine (palmitoleoyl, palmitoyl) + CO2 | mitochondrial membrane | - | YALI1_D27274g [YALI1D27274g] | -
UL_R1793_SN1__palmitoleoyl__SN2__palmitoyl: phosphatidylethanolamine transport, mitochondrial membrane-ER membrane (strict sn state) | phosphatidylethanolamine (palmitoleoyl, palmitoyl) [mitochondrial membrane] <-> phosphatidylethanolamine (palmitoleoyl, palmitoyl) [ER membrane] | several | - | - | -
UL_R1787_SN1__palmitoleoyl__SN2__palmitoyl: phosphatidylethanolamine transport, ER membrane-lipid particle (strict sn state) | phosphatidylethanolamine (palmitoleoyl, palmitoyl) [ER membrane] <-> phosphatidylethanolamine (palmitoleoyl, palmitoyl) [lipid particle] | several | - | - | -
UL_R1835_SN1__palmitoleoyl__SN2__palmitoyl: phosphatidylethanolamine methyltransferase (strict sn state) | S-adenosyl-L-methionine + phosphatidylethanolamine (palmitoleoyl, palmitoyl) -> phosphatidyl-N-methylethanolamine (palmitoleoyl, palmitoyl) + H+_p+1 + S-adenosyl-L-homocysteine | ER membrane | 2.1.1.17 | COBRAProtein930 [YALI1E07347g] | -
UL_R1845_SN1__palmitoleoyl__SN2__palmitoyl: phospholipid methyltransferase (strict sn state) | S-adenosyl-L-methionine + phosphatidyl-N-methylethanolamine (palmitoleoyl, palmitoyl) -> phosphatidyl-N,N-dimethylethanolamine (palmitoleoyl, palmitoyl) + H+_p+1 + S-adenosyl-L-homocysteine | ER membrane | 2.1.1.71 | COBRAProtein938 [YALI1E15432g] | -
UL_R1844_SN1__palmitoleoyl__SN2__palmitoyl: phospholipid methyltransferase (strict sn state) | S-adenosyl-L-methionine + phosphatidyl-N,N-dimethylethanolamine (palmitoleoyl, palmitoyl) -> phosphatidylcholine (palmitoleoyl, palmitoyl) + H+_p+1 + S-adenosyl-L-homocysteine | ER membrane | 2.1.1.71 | COBRAProtein938 [YALI1E15432g] | -
UL_R1786_SN1__palmitoleoyl__SN2__palmitoyl: phosphatidylcholine transport, ER membrane-lipid particle (strict sn state) | phosphatidylcholine (palmitoleoyl, palmitoyl) [ER membrane] <-> phosphatidylcholine (palmitoleoyl, palmitoyl) [lipid particle] | several | - | - | -
UL_R1841_SN1__palmitoleoyl__SN2__myristoyl: PS synthase (strict sn state) | CDP-diacylglycerol (palmitoleoyl, myristoyl) + L-serine -> phosphatidylserine (palmitoleoyl, myristoyl) + H+_p+1 + CMP | ER membrane | 2.7.8.8 | YALI1_D10930g [YALI1D10930g] | -
UL_R1792_SN1__palmitoleoyl__SN2__myristoyl: phosphatidyl-L-serine transport, ER membrane-mitochondrial membrane (strict sn state) | phosphatidylserine (palmitoleoyl, myristoyl) [ER membrane] <-> phosphatidylserine (palmitoleoyl, myristoyl) [mitochondrial membrane] | several | - | - | -
UL_R629_SN1__palmitoleoyl__SN2__myristoyl: phosphatidylserine decarboxylase (strict sn state) | H+_p+1 + phosphatidylserine (palmitoleoyl, myristoyl) -> phosphatidylethanolamine (palmitoleoyl, myristoyl) + CO2 | mitochondrial membrane | - | YALI1_D27274g [YALI1D27274g] | -
UL_R1793_SN1__palmitoleoyl__SN2__myristoyl: phosphatidylethanolamine transport, mitochondrial membrane-ER membrane (strict sn state) | phosphatidylethanolamine (palmitoleoyl, myristoyl) [mitochondrial membrane] <-> phosphatidylethanolamine (palmitoleoyl, myristoyl) [ER membrane] | several | - | - | -
UL_R1787_SN1__palmitoleoyl__SN2__myristoyl: phosphatidylethanolamine transport, ER membrane-lipid particle (strict sn state) | phosphatidylethanolamine (palmitoleoyl, myristoyl) [ER membrane] <-> phosphatidylethanolamine (palmitoleoyl, myristoyl) [lipid particle] | several | - | - | -
UL_R1835_SN1__palmitoleoyl__SN2__myristoyl: phosphatidylethanolamine methyltransferase (strict sn state) | S-adenosyl-L-methionine + phosphatidylethanolamine (palmitoleoyl, myristoyl) -> phosphatidyl-N-methylethanolamine (palmitoleoyl, myristoyl) + H+_p+1 + S-adenosyl-L-homocysteine | ER membrane | 2.1.1.17 | COBRAProtein930 [YALI1E07347g] | -
UL_R1845_SN1__palmitoleoyl__SN2__myristoyl: phospholipid methyltransferase (strict sn state) | S-adenosyl-L-methionine + phosphatidyl-N-methylethanolamine (palmitoleoyl, myristoyl) -> phosphatidyl-N,N-dimethylethanolamine (palmitoleoyl, myristoyl) + H+_p+1 + S-adenosyl-L-homocysteine | ER membrane | 2.1.1.71 | COBRAProtein938 [YALI1E15432g] | -
UL_R1844_SN1__palmitoleoyl__SN2__myristoyl: phospholipid methyltransferase (strict sn state) | S-adenosyl-L-methionine + phosphatidyl-N,N-dimethylethanolamine (palmitoleoyl, myristoyl) -> phosphatidylcholine (palmitoleoyl, myristoyl) + H+_p+1 + S-adenosyl-L-homocysteine | ER membrane | 2.1.1.71 | COBRAProtein938 [YALI1E15432g] | -
UL_R1786_SN1__palmitoleoyl__SN2__myristoyl: phosphatidylcholine transport, ER membrane-lipid particle (strict sn state) | phosphatidylcholine (palmitoleoyl, myristoyl) [ER membrane] <-> phosphatidylcholine (palmitoleoyl, myristoyl) [lipid particle] | several | - | - | -
UL_R1841_SN1__palmitoleoyl__SN2__lauroyl: PS synthase (strict sn state) | CDP-diacylglycerol (palmitoleoyl, lauroyl) + L-serine -> phosphatidylserine (palmitoleoyl, lauroyl) + H+_p+1 + CMP | ER membrane | 2.7.8.8 | YALI1_D10930g [YALI1D10930g] | -
UL_R1792_SN1__palmitoleoyl__SN2__lauroyl: phosphatidyl-L-serine transport, ER membrane-mitochondrial membrane (strict sn state) | phosphatidylserine (palmitoleoyl, lauroyl) [ER membrane] <-> phosphatidylserine (palmitoleoyl, lauroyl) [mitochondrial membrane] | several | - | - | -
UL_R629_SN1__palmitoleoyl__SN2__lauroyl: phosphatidylserine decarboxylase (strict sn state) | H+_p+1 + phosphatidylserine (palmitoleoyl, lauroyl) -> phosphatidylethanolamine (palmitoleoyl, lauroyl) + CO2 | mitochondrial membrane | - | YALI1_D27274g [YALI1D27274g] | -
UL_R1793_SN1__palmitoleoyl__SN2__lauroyl: phosphatidylethanolamine transport, mitochondrial membrane-ER membrane (strict sn state) | phosphatidylethanolamine (palmitoleoyl, lauroyl) [mitochondrial membrane] <-> phosphatidylethanolamine (palmitoleoyl, lauroyl) [ER membrane] | several | - | - | -
UL_R1787_SN1__palmitoleoyl__SN2__lauroyl: phosphatidylethanolamine transport, ER membrane-lipid particle (strict sn state) | phosphatidylethanolamine (palmitoleoyl, lauroyl) [ER membrane] <-> phosphatidylethanolamine (palmitoleoyl, lauroyl) [lipid particle] | several | - | - | -
UL_R1835_SN1__palmitoleoyl__SN2__lauroyl: phosphatidylethanolamine methyltransferase (strict sn state) | S-adenosyl-L-methionine + phosphatidylethanolamine (palmitoleoyl, lauroyl) -> phosphatidyl-N-methylethanolamine (palmitoleoyl, lauroyl) + H+_p+1 + S-adenosyl-L-homocysteine | ER membrane | 2.1.1.17 | COBRAProtein930 [YALI1E07347g] | -
UL_R1845_SN1__palmitoleoyl__SN2__lauroyl: phospholipid methyltransferase (strict sn state) | S-adenosyl-L-methionine + phosphatidyl-N-methylethanolamine (palmitoleoyl, lauroyl) -> phosphatidyl-N,N-dimethylethanolamine (palmitoleoyl, lauroyl) + H+_p+1 + S-adenosyl-L-homocysteine | ER membrane | 2.1.1.71 | COBRAProtein938 [YALI1E15432g] | -
UL_R1844_SN1__palmitoleoyl__SN2__lauroyl: phospholipid methyltransferase (strict sn state) | S-adenosyl-L-methionine + phosphatidyl-N,N-dimethylethanolamine (palmitoleoyl, lauroyl) -> phosphatidylcholine (palmitoleoyl, lauroyl) + H+_p+1 + S-adenosyl-L-homocysteine | ER membrane | 2.1.1.71 | COBRAProtein938 [YALI1E15432g] | -
UL_R1786_SN1__palmitoleoyl__SN2__lauroyl: phosphatidylcholine transport, ER membrane-lipid particle (strict sn state) | phosphatidylcholine (palmitoleoyl, lauroyl) [ER membrane] <-> phosphatidylcholine (palmitoleoyl, lauroyl) [lipid particle] | several | - | - | -
UL_R1841_SN1__palmitoyl__SN2__linoleoyl: PS synthase (strict sn state) | CDP-diacylglycerol (palmitoyl, linoleoyl) + L-serine -> phosphatidylserine (palmitoyl, linoleoyl) + H+_p+1 + CMP | ER membrane | 2.7.8.8 | YALI1_D10930g [YALI1D10930g] | -
UL_R1792_SN1__palmitoyl__SN2__linoleoyl: phosphatidyl-L-serine transport, ER membrane-mitochondrial membrane (strict sn state) | phosphatidylserine (palmitoyl, linoleoyl) [ER membrane] <-> phosphatidylserine (palmitoyl, linoleoyl) [mitochondrial membrane] | several | - | - | -
UL_R629_SN1__palmitoyl__SN2__linoleoyl: phosphatidylserine decarboxylase (strict sn state) | H+_p+1 + phosphatidylserine (palmitoyl, linoleoyl) -> phosphatidylethanolamine (palmitoyl, linoleoyl) + CO2 | mitochondrial membrane | - | YALI1_D27274g [YALI1D27274g] | -
UL_R1793_SN1__palmitoyl__SN2__linoleoyl: phosphatidylethanolamine transport, mitochondrial membrane-ER membrane (strict sn state) | phosphatidylethanolamine (palmitoyl, linoleoyl) [mitochondrial membrane] <-> phosphatidylethanolamine (palmitoyl, linoleoyl) [ER membrane] | several | - | - | -
UL_R1787_SN1__palmitoyl__SN2__linoleoyl: phosphatidylethanolamine transport, ER membrane-lipid particle (strict sn state) | phosphatidylethanolamine (palmitoyl, linoleoyl) [ER membrane] <-> phosphatidylethanolamine (palmitoyl, linoleoyl) [lipid particle] | several | - | - | -
UL_R1835_SN1__palmitoyl__SN2__linoleoyl: phosphatidylethanolamine methyltransferase (strict sn state) | S-adenosyl-L-methionine + phosphatidylethanolamine (palmitoyl, linoleoyl) -> phosphatidyl-N-methylethanolamine (palmitoyl, linoleoyl) + H+_p+1 + S-adenosyl-L-homocysteine | ER membrane | 2.1.1.17 | COBRAProtein930 [YALI1E07347g] | -
UL_R1845_SN1__palmitoyl__SN2__linoleoyl: phospholipid methyltransferase (strict sn state) | S-adenosyl-L-methionine + phosphatidyl-N-methylethanolamine (palmitoyl, linoleoyl) -> phosphatidyl-N,N-dimethylethanolamine (palmitoyl, linoleoyl) + H+_p+1 + S-adenosyl-L-homocysteine | ER membrane | 2.1.1.71 | COBRAProtein938 [YALI1E15432g] | -
UL_R1844_SN1__palmitoyl__SN2__linoleoyl: phospholipid methyltransferase (strict sn state) | S-adenosyl-L-methionine + phosphatidyl-N,N-dimethylethanolamine (palmitoyl, linoleoyl) -> phosphatidylcholine (palmitoyl, linoleoyl) + H+_p+1 + S-adenosyl-L-homocysteine | ER membrane | 2.1.1.71 | COBRAProtein938 [YALI1E15432g] | -
UL_R1786_SN1__palmitoyl__SN2__linoleoyl: phosphatidylcholine transport, ER membrane-lipid particle (strict sn state) | phosphatidylcholine (palmitoyl, linoleoyl) [ER membrane] <-> phosphatidylcholine (palmitoyl, linoleoyl) [lipid particle] | several | - | - | -
UL_R1841_SN1__palmitoyl__SN2__oleoyl: PS synthase (strict sn state) | CDP-diacylglycerol (palmitoyl, oleoyl) + L-serine -> phosphatidylserine (palmitoyl, oleoyl) + H+_p+1 + CMP | ER membrane | 2.7.8.8 | YALI1_D10930g [YALI1D10930g] | -
UL_R1792_SN1__palmitoyl__SN2__oleoyl: phosphatidyl-L-serine transport, ER membrane-mitochondrial membrane (strict sn state) | phosphatidylserine (palmitoyl, oleoyl) [ER membrane] <-> phosphatidylserine (palmitoyl, oleoyl) [mitochondrial membrane] | several | - | - | -
UL_R629_SN1__palmitoyl__SN2__oleoyl: phosphatidylserine decarboxylase (strict sn state) | H+_p+1 + phosphatidylserine (palmitoyl, oleoyl) -> phosphatidylethanolamine (palmitoyl, oleoyl) + CO2 | mitochondrial membrane | - | YALI1_D27274g [YALI1D27274g] | -
UL_R1793_SN1__palmitoyl__SN2__oleoyl: phosphatidylethanolamine transport, mitochondrial membrane-ER membrane (strict sn state) | phosphatidylethanolamine (palmitoyl, oleoyl) [mitochondrial membrane] <-> phosphatidylethanolamine (palmitoyl, oleoyl) [ER membrane] | several | - | - | -
UL_R1787_SN1__palmitoyl__SN2__oleoyl: phosphatidylethanolamine transport, ER membrane-lipid particle (strict sn state) | phosphatidylethanolamine (palmitoyl, oleoyl) [ER membrane] <-> phosphatidylethanolamine (palmitoyl, oleoyl) [lipid particle] | several | - | - | -
UL_R1835_SN1__palmitoyl__SN2__oleoyl: phosphatidylethanolamine methyltransferase (strict sn state) | S-adenosyl-L-methionine + phosphatidylethanolamine (palmitoyl, oleoyl) -> phosphatidyl-N-methylethanolamine (palmitoyl, oleoyl) + H+_p+1 + S-adenosyl-L-homocysteine | ER membrane | 2.1.1.17 | COBRAProtein930 [YALI1E07347g] | -
UL_R1845_SN1__palmitoyl__SN2__oleoyl: phospholipid methyltransferase (strict sn state) | S-adenosyl-L-methionine + phosphatidyl-N-methylethanolamine (palmitoyl, oleoyl) -> phosphatidyl-N,N-dimethylethanolamine (palmitoyl, oleoyl) + H+_p+1 + S-adenosyl-L-homocysteine | ER membrane | 2.1.1.71 | COBRAProtein938 [YALI1E15432g] | -
UL_R1844_SN1__palmitoyl__SN2__oleoyl: phospholipid methyltransferase (strict sn state) | S-adenosyl-L-methionine + phosphatidyl-N,N-dimethylethanolamine (palmitoyl, oleoyl) -> phosphatidylcholine (palmitoyl, oleoyl) + H+_p+1 + S-adenosyl-L-homocysteine | ER membrane | 2.1.1.71 | COBRAProtein938 [YALI1E15432g] | -
UL_R1786_SN1__palmitoyl__SN2__oleoyl: phosphatidylcholine transport, ER membrane-lipid particle (strict sn state) | phosphatidylcholine (palmitoyl, oleoyl) [ER membrane] <-> phosphatidylcholine (palmitoyl, oleoyl) [lipid particle] | several | - | - | -
UL_R1841_SN1__palmitoyl__SN2__stearoyl: PS synthase (strict sn state) | CDP-diacylglycerol (palmitoyl, stearoyl) + L-serine -> phosphatidylserine (palmitoyl, stearoyl) + H+_p+1 + CMP | ER membrane | 2.7.8.8 | YALI1_D10930g [YALI1D10930g] | -
UL_R1792_SN1__palmitoyl__SN2__stearoyl: phosphatidyl-L-serine transport, ER membrane-mitochondrial membrane (strict sn state) | phosphatidylserine (palmitoyl, stearoyl) [ER membrane] <-> phosphatidylserine (palmitoyl, stearoyl) [mitochondrial membrane] | several | - | - | -
UL_R629_SN1__palmitoyl__SN2__stearoyl: phosphatidylserine decarboxylase (strict sn state) | H+_p+1 + phosphatidylserine (palmitoyl, stearoyl) -> phosphatidylethanolamine (palmitoyl, stearoyl) + CO2 | mitochondrial membrane | - | YALI1_D27274g [YALI1D27274g] | -
UL_R1793_SN1__palmitoyl__SN2__stearoyl: phosphatidylethanolamine transport, mitochondrial membrane-ER membrane (strict sn state) | phosphatidylethanolamine (palmitoyl, stearoyl) [mitochondrial membrane] <-> phosphatidylethanolamine (palmitoyl, stearoyl) [ER membrane] | several | - | - | -
UL_R1787_SN1__palmitoyl__SN2__stearoyl: phosphatidylethanolamine transport, ER membrane-lipid particle (strict sn state) | phosphatidylethanolamine (palmitoyl, stearoyl) [ER membrane] <-> phosphatidylethanolamine (palmitoyl, stearoyl) [lipid particle] | several | - | - | -
UL_R1835_SN1__palmitoyl__SN2__stearoyl: phosphatidylethanolamine methyltransferase (strict sn state) | S-adenosyl-L-methionine + phosphatidylethanolamine (palmitoyl, stearoyl) -> phosphatidyl-N-methylethanolamine (palmitoyl, stearoyl) + H+_p+1 + S-adenosyl-L-homocysteine | ER membrane | 2.1.1.17 | COBRAProtein930 [YALI1E07347g] | -
UL_R1845_SN1__palmitoyl__SN2__stearoyl: phospholipid methyltransferase (strict sn state) | S-adenosyl-L-methionine + phosphatidyl-N-methylethanolamine (palmitoyl, stearoyl) -> phosphatidyl-N,N-dimethylethanolamine (palmitoyl, stearoyl) + H+_p+1 + S-adenosyl-L-homocysteine | ER membrane | 2.1.1.71 | COBRAProtein938 [YALI1E15432g] | -
UL_R1844_SN1__palmitoyl__SN2__stearoyl: phospholipid methyltransferase (strict sn state) | S-adenosyl-L-methionine + phosphatidyl-N,N-dimethylethanolamine (palmitoyl, stearoyl) -> phosphatidylcholine (palmitoyl, stearoyl) + H+_p+1 + S-adenosyl-L-homocysteine | ER membrane | 2.1.1.71 | COBRAProtein938 [YALI1E15432g] | -
UL_R1786_SN1__palmitoyl__SN2__stearoyl: phosphatidylcholine transport, ER membrane-lipid particle (strict sn state) | phosphatidylcholine (palmitoyl, stearoyl) [ER membrane] <-> phosphatidylcholine (palmitoyl, stearoyl) [lipid particle] | several | - | - | -
UL_R1841_SN1__palmitoyl__SN2__palmitoleoyl: PS synthase (strict sn state) | CDP-diacylglycerol (palmitoyl, palmitoleoyl) + L-serine -> phosphatidylserine (palmitoyl, palmitoleoyl) + H+_p+1 + CMP | ER membrane | 2.7.8.8 | YALI1_D10930g [YALI1D10930g] | -
UL_R1792_SN1__palmitoyl__SN2__palmitoleoyl: phosphatidyl-L-serine transport, ER membrane-mitochondrial membrane (strict sn state) | phosphatidylserine (palmitoyl, palmitoleoyl) [ER membrane] <-> phosphatidylserine (palmitoyl, palmitoleoyl) [mitochondrial membrane] | several | - | - | -
UL_R629_SN1__palmitoyl__SN2__palmitoleoyl: phosphatidylserine decarboxylase (strict sn state) | H+_p+1 + phosphatidylserine (palmitoyl, palmitoleoyl) -> phosphatidylethanolamine (palmitoyl, palmitoleoyl) + CO2 | mitochondrial membrane | - | YALI1_D27274g [YALI1D27274g] | -
UL_R1793_SN1__palmitoyl__SN2__palmitoleoyl: phosphatidylethanolamine transport, mitochondrial membrane-ER membrane (strict sn state) | phosphatidylethanolamine (palmitoyl, palmitoleoyl) [mitochondrial membrane] <-> phosphatidylethanolamine (palmitoyl, palmitoleoyl) [ER membrane] | several | - | - | -
UL_R1787_SN1__palmitoyl__SN2__palmitoleoyl: phosphatidylethanolamine transport, ER membrane-lipid particle (strict sn state) | phosphatidylethanolamine (palmitoyl, palmitoleoyl) [ER membrane] <-> phosphatidylethanolamine (palmitoyl, palmitoleoyl) [lipid particle] | several | - | - | -
UL_R1835_SN1__palmitoyl__SN2__palmitoleoyl: phosphatidylethanolamine methyltransferase (strict sn state) | S-adenosyl-L-methionine + phosphatidylethanolamine (palmitoyl, palmitoleoyl) -> phosphatidyl-N-methylethanolamine (palmitoyl, palmitoleoyl) + H+_p+1 + S-adenosyl-L-homocysteine | ER membrane | 2.1.1.17 | COBRAProtein930 [YALI1E07347g] | -
UL_R1845_SN1__palmitoyl__SN2__palmitoleoyl: phospholipid methyltransferase (strict sn state) | S-adenosyl-L-methionine + phosphatidyl-N-methylethanolamine (palmitoyl, palmitoleoyl) -> phosphatidyl-N,N-dimethylethanolamine (palmitoyl, palmitoleoyl) + H+_p+1 + S-adenosyl-L-homocysteine | ER membrane | 2.1.1.71 | COBRAProtein938 [YALI1E15432g] | -
UL_R1844_SN1__palmitoyl__SN2__palmitoleoyl: phospholipid methyltransferase (strict sn state) | S-adenosyl-L-methionine + phosphatidyl-N,N-dimethylethanolamine (palmitoyl, palmitoleoyl) -> phosphatidylcholine (palmitoyl, palmitoleoyl) + H+_p+1 + S-adenosyl-L-homocysteine | ER membrane | 2.1.1.71 | COBRAProtein938 [YALI1E15432g] | -
UL_R1786_SN1__palmitoyl__SN2__palmitoleoyl: phosphatidylcholine transport, ER membrane-lipid particle (strict sn state) | phosphatidylcholine (palmitoyl, palmitoleoyl) [ER membrane] <-> phosphatidylcholine (palmitoyl, palmitoleoyl) [lipid particle] | several | - | - | -
UL_R1841_SN1__palmitoyl__SN2__palmitoyl: PS synthase (strict sn state) | CDP-diacylglycerol (palmitoyl, palmitoyl) + L-serine -> phosphatidylserine (palmitoyl, palmitoyl) + H+_p+1 + CMP | ER membrane | 2.7.8.8 | YALI1_D10930g [YALI1D10930g] | -
UL_R1792_SN1__palmitoyl__SN2__palmitoyl: phosphatidyl-L-serine transport, ER membrane-mitochondrial membrane (strict sn state) | phosphatidylserine (palmitoyl, palmitoyl) [ER membrane] <-> phosphatidylserine (palmitoyl, palmitoyl) [mitochondrial membrane] | several | - | - | -
UL_R629_SN1__palmitoyl__SN2__palmitoyl: phosphatidylserine decarboxylase (strict sn state) | H+_p+1 + phosphatidylserine (palmitoyl, palmitoyl) -> phosphatidylethanolamine (palmitoyl, palmitoyl) + CO2 | mitochondrial membrane | - | YALI1_D27274g [YALI1D27274g] | -
UL_R1793_SN1__palmitoyl__SN2__palmitoyl: phosphatidylethanolamine transport, mitochondrial membrane-ER membrane (strict sn state) | phosphatidylethanolamine (palmitoyl, palmitoyl) [mitochondrial membrane] <-> phosphatidylethanolamine (palmitoyl, palmitoyl) [ER membrane] | several | - | - | -
UL_R1787_SN1__palmitoyl__SN2__palmitoyl: phosphatidylethanolamine transport, ER membrane-lipid particle (strict sn state) | phosphatidylethanolamine (palmitoyl, palmitoyl) [ER membrane] <-> phosphatidylethanolamine (palmitoyl, palmitoyl) [lipid particle] | several | - | - | -
UL_R1835_SN1__palmitoyl__SN2__palmitoyl: phosphatidylethanolamine methyltransferase (strict sn state) | S-adenosyl-L-methionine + phosphatidylethanolamine (palmitoyl, palmitoyl) -> phosphatidyl-N-methylethanolamine (palmitoyl, palmitoyl) + H+_p+1 + S-adenosyl-L-homocysteine | ER membrane | 2.1.1.17 | COBRAProtein930 [YALI1E07347g] | -
UL_R1845_SN1__palmitoyl__SN2__palmitoyl: phospholipid methyltransferase (strict sn state) | S-adenosyl-L-methionine + phosphatidyl-N-methylethanolamine (palmitoyl, palmitoyl) -> phosphatidyl-N,N-dimethylethanolamine (palmitoyl, palmitoyl) + H+_p+1 + S-adenosyl-L-homocysteine | ER membrane | 2.1.1.71 | COBRAProtein938 [YALI1E15432g] | -
UL_R1844_SN1__palmitoyl__SN2__palmitoyl: phospholipid methyltransferase (strict sn state) | S-adenosyl-L-methionine + phosphatidyl-N,N-dimethylethanolamine (palmitoyl, palmitoyl) -> phosphatidylcholine (palmitoyl, palmitoyl) + H+_p+1 + S-adenosyl-L-homocysteine | ER membrane | 2.1.1.71 | COBRAProtein938 [YALI1E15432g] | -
UL_R1786_SN1__palmitoyl__SN2__palmitoyl: phosphatidylcholine transport, ER membrane-lipid particle (strict sn state) | phosphatidylcholine (palmitoyl, palmitoyl) [ER membrane] <-> phosphatidylcholine (palmitoyl, palmitoyl) [lipid particle] | several | - | - | -
UL_R1841_SN1__palmitoyl__SN2__myristoyl: PS synthase (strict sn state) | CDP-diacylglycerol (palmitoyl, myristoyl) + L-serine -> phosphatidylserine (palmitoyl, myristoyl) + H+_p+1 + CMP | ER membrane | 2.7.8.8 | YALI1_D10930g [YALI1D10930g] | -
UL_R1792_SN1__palmitoyl__SN2__myristoyl: phosphatidyl-L-serine transport, ER membrane-mitochondrial membrane (strict sn state) | phosphatidylserine (palmitoyl, myristoyl) [ER membrane] <-> phosphatidylserine (palmitoyl, myristoyl) [mitochondrial membrane] | several | - | - | -
UL_R629_SN1__palmitoyl__SN2__myristoyl: phosphatidylserine decarboxylase (strict sn state) | H+_p+1 + phosphatidylserine (palmitoyl, myristoyl) -> phosphatidylethanolamine (palmitoyl, myristoyl) + CO2 | mitochondrial membrane | - | YALI1_D27274g [YALI1D27274g] | -
UL_R1793_SN1__palmitoyl__SN2__myristoyl: phosphatidylethanolamine transport, mitochondrial membrane-ER membrane (strict sn state) | phosphatidylethanolamine (palmitoyl, myristoyl) [mitochondrial membrane] <-> phosphatidylethanolamine (palmitoyl, myristoyl) [ER membrane] | several | - | - | -
UL_R1787_SN1__palmitoyl__SN2__myristoyl: phosphatidylethanolamine transport, ER membrane-lipid particle (strict sn state) | phosphatidylethanolamine (palmitoyl, myristoyl) [ER membrane] <-> phosphatidylethanolamine (palmitoyl, myristoyl) [lipid particle] | several | - | - | -
UL_R1835_SN1__palmitoyl__SN2__myristoyl: phosphatidylethanolamine methyltransferase (strict sn state) | S-adenosyl-L-methionine + phosphatidylethanolamine (palmitoyl, myristoyl) -> phosphatidyl-N-methylethanolamine (palmitoyl, myristoyl) + H+_p+1 + S-adenosyl-L-homocysteine | ER membrane | 2.1.1.17 | COBRAProtein930 [YALI1E07347g] | -
UL_R1845_SN1__palmitoyl__SN2__myristoyl: phospholipid methyltransferase (strict sn state) | S-adenosyl-L-methionine + phosphatidyl-N-methylethanolamine (palmitoyl, myristoyl) -> phosphatidyl-N,N-dimethylethanolamine (palmitoyl, myristoyl) + H+_p+1 + S-adenosyl-L-homocysteine | ER membrane | 2.1.1.71 | COBRAProtein938 [YALI1E15432g] | -
UL_R1844_SN1__palmitoyl__SN2__myristoyl: phospholipid methyltransferase (strict sn state) | S-adenosyl-L-methionine + phosphatidyl-N,N-dimethylethanolamine (palmitoyl, myristoyl) -> phosphatidylcholine (palmitoyl, myristoyl) + H+_p+1 + S-adenosyl-L-homocysteine | ER membrane | 2.1.1.71 | COBRAProtein938 [YALI1E15432g] | -
UL_R1786_SN1__palmitoyl__SN2__myristoyl: phosphatidylcholine transport, ER membrane-lipid particle (strict sn state) | phosphatidylcholine (palmitoyl, myristoyl) [ER membrane] <-> phosphatidylcholine (palmitoyl, myristoyl) [lipid particle] | several | - | - | -
UL_R1841_SN1__palmitoyl__SN2__lauroyl: PS synthase (strict sn state) | CDP-diacylglycerol (palmitoyl, lauroyl) + L-serine -> phosphatidylserine (palmitoyl, lauroyl) + H+_p+1 + CMP | ER membrane | 2.7.8.8 | YALI1_D10930g [YALI1D10930g] | -
UL_R1792_SN1__palmitoyl__SN2__lauroyl: phosphatidyl-L-serine transport, ER membrane-mitochondrial membrane (strict sn state) | phosphatidylserine (palmitoyl, lauroyl) [ER membrane] <-> phosphatidylserine (palmitoyl, lauroyl) [mitochondrial membrane] | several | - | - | -
UL_R629_SN1__palmitoyl__SN2__lauroyl: phosphatidylserine decarboxylase (strict sn state) | H+_p+1 + phosphatidylserine (palmitoyl, lauroyl) -> phosphatidylethanolamine (palmitoyl, lauroyl) + CO2 | mitochondrial membrane | - | YALI1_D27274g [YALI1D27274g] | -
UL_R1793_SN1__palmitoyl__SN2__lauroyl: phosphatidylethanolamine transport, mitochondrial membrane-ER membrane (strict sn state) | phosphatidylethanolamine (palmitoyl, lauroyl) [mitochondrial membrane] <-> phosphatidylethanolamine (palmitoyl, lauroyl) [ER membrane] | several | - | - | -
UL_R1787_SN1__palmitoyl__SN2__lauroyl: phosphatidylethanolamine transport, ER membrane-lipid particle (strict sn state) | phosphatidylethanolamine (palmitoyl, lauroyl) [ER membrane] <-> phosphatidylethanolamine (palmitoyl, lauroyl) [lipid particle] | several | - | - | -
UL_R1835_SN1__palmitoyl__SN2__lauroyl: phosphatidylethanolamine methyltransferase (strict sn state) | S-adenosyl-L-methionine + phosphatidylethanolamine (palmitoyl, lauroyl) -> phosphatidyl-N-methylethanolamine (palmitoyl, lauroyl) + H+_p+1 + S-adenosyl-L-homocysteine | ER membrane | 2.1.1.17 | COBRAProtein930 [YALI1E07347g] | -
UL_R1845_SN1__palmitoyl__SN2__lauroyl: phospholipid methyltransferase (strict sn state) | S-adenosyl-L-methionine + phosphatidyl-N-methylethanolamine (palmitoyl, lauroyl) -> phosphatidyl-N,N-dimethylethanolamine (palmitoyl, lauroyl) + H+_p+1 + S-adenosyl-L-homocysteine | ER membrane | 2.1.1.71 | COBRAProtein938 [YALI1E15432g] | -
UL_R1844_SN1__palmitoyl__SN2__lauroyl: phospholipid methyltransferase (strict sn state) | S-adenosyl-L-methionine + phosphatidyl-N,N-dimethylethanolamine (palmitoyl, lauroyl) -> phosphatidylcholine (palmitoyl, lauroyl) + H+_p+1 + S-adenosyl-L-homocysteine | ER membrane | 2.1.1.71 | COBRAProtein938 [YALI1E15432g] | -
UL_R1786_SN1__palmitoyl__SN2__lauroyl: phosphatidylcholine transport, ER membrane-lipid particle (strict sn state) | phosphatidylcholine (palmitoyl, lauroyl) [ER membrane] <-> phosphatidylcholine (palmitoyl, lauroyl) [lipid particle] | several | - | - | -
UL_R1841_SN1__myristoyl__SN2__linoleoyl: PS synthase (strict sn state) | CDP-diacylglycerol (myristoyl, linoleoyl) + L-serine -> phosphatidylserine (myristoyl, linoleoyl) + H+_p+1 + CMP | ER membrane | 2.7.8.8 | YALI1_D10930g [YALI1D10930g] | -
UL_R1792_SN1__myristoyl__SN2__linoleoyl: phosphatidyl-L-serine transport, ER membrane-mitochondrial membrane (strict sn state) | phosphatidylserine (myristoyl, linoleoyl) [ER membrane] <-> phosphatidylserine (myristoyl, linoleoyl) [mitochondrial membrane] | several | - | - | -
UL_R629_SN1__myristoyl__SN2__linoleoyl: phosphatidylserine decarboxylase (strict sn state) | H+_p+1 + phosphatidylserine (myristoyl, linoleoyl) -> phosphatidylethanolamine (myristoyl, linoleoyl) + CO2 | mitochondrial membrane | - | YALI1_D27274g [YALI1D27274g] | -
UL_R1793_SN1__myristoyl__SN2__linoleoyl: phosphatidylethanolamine transport, mitochondrial membrane-ER membrane (strict sn state) | phosphatidylethanolamine (myristoyl, linoleoyl) [mitochondrial membrane] <-> phosphatidylethanolamine (myristoyl, linoleoyl) [ER membrane] | several | - | - | -
UL_R1787_SN1__myristoyl__SN2__linoleoyl: phosphatidylethanolamine transport, ER membrane-lipid particle (strict sn state) | phosphatidylethanolamine (myristoyl, linoleoyl) [ER membrane] <-> phosphatidylethanolamine (myristoyl, linoleoyl) [lipid particle] | several | - | - | -
UL_R1835_SN1__myristoyl__SN2__linoleoyl: phosphatidylethanolamine methyltransferase (strict sn state) | S-adenosyl-L-methionine + phosphatidylethanolamine (myristoyl, linoleoyl) -> phosphatidyl-N-methylethanolamine (myristoyl, linoleoyl) + H+_p+1 + S-adenosyl-L-homocysteine | ER membrane | 2.1.1.17 | COBRAProtein930 [YALI1E07347g] | -
UL_R1845_SN1__myristoyl__SN2__linoleoyl: phospholipid methyltransferase (strict sn state) | S-adenosyl-L-methionine + phosphatidyl-N-methylethanolamine (myristoyl, linoleoyl) -> phosphatidyl-N,N-dimethylethanolamine (myristoyl, linoleoyl) + H+_p+1 + S-adenosyl-L-homocysteine | ER membrane | 2.1.1.71 | COBRAProtein938 [YALI1E15432g] | -
UL_R1844_SN1__myristoyl__SN2__linoleoyl: phospholipid methyltransferase (strict sn state) | S-adenosyl-L-methionine + phosphatidyl-N,N-dimethylethanolamine (myristoyl, linoleoyl) -> phosphatidylcholine (myristoyl, linoleoyl) + H+_p+1 + S-adenosyl-L-homocysteine | ER membrane | 2.1.1.71 | COBRAProtein938 [YALI1E15432g] | -
UL_R1786_SN1__myristoyl__SN2__linoleoyl: phosphatidylcholine transport, ER membrane-lipid particle (strict sn state) | phosphatidylcholine (myristoyl, linoleoyl) [ER membrane] <-> phosphatidylcholine (myristoyl, linoleoyl) [lipid particle] | several | - | - | -
UL_R1841_SN1__myristoyl__SN2__oleoyl: PS synthase (strict sn state) | CDP-diacylglycerol (myristoyl, oleoyl) + L-serine -> phosphatidylserine (myristoyl, oleoyl) + H+_p+1 + CMP | ER membrane | 2.7.8.8 | YALI1_D10930g [YALI1D10930g] | -
UL_R1792_SN1__myristoyl__SN2__oleoyl: phosphatidyl-L-serine transport, ER membrane-mitochondrial membrane (strict sn state) | phosphatidylserine (myristoyl, oleoyl) [ER membrane] <-> phosphatidylserine (myristoyl, oleoyl) [mitochondrial membrane] | several | - | - | -
UL_R629_SN1__myristoyl__SN2__oleoyl: phosphatidylserine decarboxylase (strict sn state) | H+_p+1 + phosphatidylserine (myristoyl, oleoyl) -> phosphatidylethanolamine (myristoyl, oleoyl) + CO2 | mitochondrial membrane | - | YALI1_D27274g [YALI1D27274g] | -
UL_R1793_SN1__myristoyl__SN2__oleoyl: phosphatidylethanolamine transport, mitochondrial membrane-ER membrane (strict sn state) | phosphatidylethanolamine (myristoyl, oleoyl) [mitochondrial membrane] <-> phosphatidylethanolamine (myristoyl, oleoyl) [ER membrane] | several | - | - | -